One subsystem of AGORA2 Staphylococcus epidermidis VCU041, a genome-scale metabolic model of Staphylococcus epidermidis VCU041, version 2.01: 25 reactions and 12 genes.

- chorismate -> 4-hydroxybenzoate + Pyruvate in the cytosol. Chorismate pyruvate lyase (EC 4.1.3.40), no gene assigned.
- 4-hydroxybenzoate + all-trans-Octaprenyl diphosphate -> 3-Octaprenyl-4-hydroxybenzoate + Diphosphate in the cytosol. Hydroxybenzoate octaprenyltransferase (EC 2.5.1.39), no gene assigned.
- 3-Octaprenyl-4-hydroxybenzoate + proton -> 2-Octaprenylphenol + Carbon dioxide in the cytosol. Octaprenyl-hydroxybenzoate decarboxylase (EC 4.1.1.-), no gene assigned.
- 2-Octaprenylphenol + 2 ATP + 3 Water + Nicotinamide adenine dinucleotide -> 2-Octaprenyl-6-hydroxyphenol + 2 ADP + 3 proton + Nicotinamide adenine dinucleotide - reduced + 2 hydrogenphosphate in the cytosol. 2-Octaprenylphenol hydroxylase (anaerobic), no gene assigned.
- 2-Octaprenyl-6-hydroxyphenol + S-Adenosyl-L-methionine -> 2-Octaprenyl-6-methoxyphenol + S-Adenosyl-L-homocysteine + proton in the cytosol. 2-octaprenyl-6-hydroxyphenol methylase (EC 2.1.1.222, 2.1.1.64), no gene assigned.
- 2-Octaprenyl-6-methoxyphenol + 2 ATP + 3 Water + Nicotinamide adenine dinucleotide -> 2-Octaprenyl-6-methoxy-1,4-benzoquinol + 2 ADP + 3 proton + Nicotinamide adenine dinucleotide - reduced + 2 hydrogenphosphate in the cytosol. 2-octaprenyl-6-methoxyphenol hydroxylase (anaerobic) (EC 1.14.13.-), no gene assigned.
- 2-Octaprenyl-6-methoxy-1,4-benzoquinol + S-Adenosyl-L-methionine -> 2-Octaprenyl-3-methyl-6-methoxy- 1,4-benzoquinol + S-Adenosyl-L-homocysteine + proton in the cytosol. 2-Octaprenyl-6-methoxy-benzoquinol methylase (EC 2.1.1.201), no gene assigned.
- 2-Octaprenyl-3-methyl-6-methoxy- 1,4-benzoquinol + 2 ATP + 3 Water + Nicotinamide adenine dinucleotide -> 2-Octaprenyl-3-methyl-5-hydroxy-6-methoxy-1,4-benzoquinol + 2 ADP + 3 proton + Nicotinamide adenine dinucleotide - reduced + 2 hydrogenphosphate in the cytosol. 2-Octaprenyl-3-methyl-6-methoxy-1,4-benzoquinol hydroxylase (anaerobic) (EC 1.14.13.-), no gene assigned.
- 2-Octaprenyl-3-methyl-5-hydroxy-6-methoxy-1,4-benzoquinol + S-Adenosyl-L-methionine -> S-Adenosyl-L-homocysteine + proton + Ubiquinol-8 in the cytosol. 3-Dimethylubiquinonol 3-methyltransferase (EC 2.1.1.64), no gene assigned.
- S-Adenosyl-L-homocysteine + Menaquinol 7 + Nicotinamide adenine dinucleotide phosphate -> 2-Demethylmenaquinone 7 + S-Adenosyl-L-methionine + Nicotinamide adenine dinucleotide phosphate - reduced in the cytosol. S-adenosylmethione,2-demthylmenaquinone methyltransferase (menaquinone 7), no gene assigned.
- 2-Demethylmenaquinone 7 + Carbon dioxide + Nicotinamide adenine dinucleotide - reduced + Diphosphate -> 1,4-Dihydroxy-2-naphthoate + all-trans-Heptaprenyl diphosphate + Nicotinamide adenine dinucleotide in the cytosol. 1,4-dihydroxy-2-naphthoate polyprenyltransferase (EC 2.5.1.74), no gene assigned.
- 1,4-Dihydroxy-2-naphthoate + Phytyl diphosphate <-> Carbon dioxide + Demethylphylloquinone + proton + Diphosphate in the cytosol. 1,4-dihydroxy-2-naphthoate octaprenyltransferase (EC 2.5.1.74), encoded by EQW00_RS08930 [WP_001831680.1].
- 1,4-Dihydroxy-2-naphthoate + all-trans-Octaprenyl diphosphate -> 2-Demethylmenaquinone 8 + Carbon dioxide + proton + Diphosphate in the cytosol. 1,4-dihydroxy-2-naphthoate octaprenyltransferase, encoded by 904320.3.610.peg.
- 2-Demethylmenaquinone 8 + S-Adenosyl-L-methionine <-> S-Adenosyl-L-homocysteine + proton + Menaquinone 8 in the cytosol. S-adenosylmethione:2-demthylmenaquinone methyltransferase (menaquinone 8), encoded by 904320.3.2219.peg.
- 1,4-Dihydroxy-2-naphthoate + proton + all-trans-Octaprenyl diphosphate -> 2-Demethylmenaquinol 8 + Carbon dioxide + Diphosphate in the cytosol. 1,4-dihydroxy-2-naphthoate octaprenyltransferase (EC 2.5.1.74), encoded by EQW00_RS08930 [WP_001831680.1].
- 2-Demethylmenaquinol 8 + S-Adenosyl-L-methionine -> S-Adenosyl-L-homocysteine + proton + Menaquinol 8 in the cytosol. S-adenosylmethione:2-demthylmenaquinole methyltransferase (menaquinone 8) (EC 2.1.1.163), no gene assigned.
- 2-Oxoglutarate + proton + Isochorismate <-> 2-Succinyl-6-hydroxy-2,4-cyclohexadiene-1-carboxylate + Carbon dioxide + Pyruvate in the cytosol. 2 succinyl 6 hydroxy 2 4 cyclohexadiene 1 carboxylate synthase (EC 4.2.99.20, 2.2.1.9), no gene assigned.
- 2-Succinyl-6-hydroxy-2,4-cyclohexadiene-1-carboxylate -> Water + o-Succinylbenzoate in the cytosol. O-succinylbenzoate-CoA synthase (EC 4.2.1.-), encoded by 904320.3.1356.peg.
- ATP + Coenzyme A + o-Succinylbenzoate -> AMP + Diphosphate + O-Succinylbenzoyl-CoA in the cytosol. o-succinylbenzoate-CoA ligase (EC 6.2.1.26), encoded by 904320.3.1357.peg.
- proton + O-Succinylbenzoyl-CoA -> 1,4-Dihydroxy-2-naphthoyl-CoA + Water in the cytosol. 1,4-dihydroxy-2-naphthoyl-CoA synthase, encoded by SEVCU041_RS08980.
- 1,4-Dihydroxy-2-naphthoyl-CoA + Water -> Coenzyme A + 1,4-Dihydroxy-2-naphthoate + proton in the cytosol. 1,4-dihydroxy-2-naphthoyl-CoA hydrolase, encoded by 904320.3.767.peg.
- O-Succinylbenzoyl-CoA -> Coenzyme A + 1,4-Dihydroxy-2-naphthoate in the cytosol. naphthoate synthase (EC 4.1.3.36), encoded by 904320.3.606.peg.
- chorismate <-> Isochorismate in the cytosol. isochorismate synthase (EC 5.4.99.6), encoded by 904320.3.609.peg.
- 2-Oxoglutarate + proton + Isochorismate -> 2-Succinyl-5-enolpyruvyl-6-hydroxy-3-cyclohexene-1-carboxylate + Carbon dioxide in the cytosol. 2-succinyl-5-enolpyruvyl-6-hydroxy-3-cyclohexene-1-carboxylic-acid synthase (EC 2.2.1.9), encoded by 904320.3.608.peg.
- 2-Succinyl-5-enolpyruvyl-6-hydroxy-3-cyclohexene-1-carboxylate -> 2-Succinyl-6-hydroxy-2,4-cyclohexadiene-1-carboxylate + Pyruvate in the cytosol. 2-succinyl-6-hydroxy-2,4-cyclohexadiene-1-carboxylate synthase (EC 4.2.99.20), encoded by 904320.3.607.peg or 904320.3.1567.peg.

Subsystem: Ubiquinone and other terpenoid-quinone biosynthesis